Carbohydrates and related molecules in an organism or community that the file does not name
Subsystem of SRR9222294.asm1 (Gibbons-Lab/2021_microbiome_course_data), a genome-scale metabolic model of an organism or community that the file does not name. It holds 16 reactions and 10 genes.
The model file names no subsystems; reactions are grouped by the subsystem or pathway that their identifiers have in BiGG, VMH, KEGG or MetaCyc, so a group may be only a fragment of its pathway.

reaction | equation | compartment | EC | gene rule | PMID
Aldehyde dehydrogenase  propanal  NAD | H2O + NAD+ + Propanal → 2 H+ + NADH + Propionate (n-C3:0) | cytosol | - | k79_59_101 | -
Aldehyde dehydrogenase  aminoacetaldehyde  NAD | Aminoacetaldehyde C2H5NO + H2O + NAD+ → Glycine + 2 H+ + NADH | cytosol | - | k79_59_101 | -
Aldehyde dehydrogenase  methylmalonate semialdehyde  NAD | H2O + S Methylmalonate semialdehyde + NAD+ → 2 H+ + Methylmalonate + NADH | cytosol | - | k79_59_101 | -
Aldehyde dehydrogenase  hexanal  NAD | H2O + Hexanal + NAD+ → 2 H+ + Hexanoate (n-C6:0) + NADH | cytosol | 1.2.1.3, 1.2.1.36, 1.2.1.48, 1.2.1.5 | k79_59_101 | -
Arabinose reductase | L-Arabinose + H+ + NADPH ⇌ L Arabinitol + NADP+ | cytosol | 1.1.1.2, 1.1.1.21 | k79_132_10 | -
Beta glucosidase  cellobiose | Cellobiose + H2O → 2 D-Glucose | extracellular space | 3.2.1.21, 3.2.1.74 | k79_132_7 or k79_25_23 | -
Beta glucosidase  methyl alpha D glucoside | H2O + Alpha Methyl D glucoside → D-Glucose + Methanol | extracellular space | 3.2.1.21 | k79_25_23 | -
Beta glucosidase | H2O + Beta Methylglucoside → D-Glucose + Methanol | extracellular space | 3.2.1.21 | k79_25_23 | -
Galactarate dehydratase | D Galactarate → 5 Dehydro 4 deoxy D glucarate + H2O | cytosol | 4.2.1.42 | k79_130_12 | -
5 dehydro 4 deoxyglucarate dehydratase | 5 Dehydro 4 deoxy D glucarate + H+ → 2 5 Dioxopentanoate + CO2 + H2O | cytosol | - | k79_169_70 | -
5 dehydro 4 deoxyglucarate aldolase | 5 Dehydro 4 deoxy D glucarate → 2 Hydroxy 3 oxopropanoate + Pyruvate | cytosol | 4.1.2.20 | - | -
2 hydroxy 3 oxopropionate reductase  NAD | (R)-Glycerate + NAD+ ⇌ 2 Hydroxy 3 oxopropanoate + H+ + NADH | cytosol | 1.1.1.60 | k79_169_26 | -
Inositol catabolic reactions  lumped | 2-Inosose + ATP → ADP + Dihydroxyacetone phosphate + 2 H+ + Malonate semialdehyde | cytosol | - | k79_80_111 | -
Methyl cis aconitase | 2-Methylcitrate ⇌ Methylisocitrate | cytosol | - | - | -
Maltodextrin glucosidase  dextrin | Dextrin + 2 H2O → 2 D-Glucose | cytosol | - | k79_62_27 | -
Salicin 6 phosphate glucohydrolase | H2O + Salicin 6-phosphate → 2 Hydroxymethyl phenol + D-Glucose 6-phosphate | cytosol | 3.2.1.86 | k79_132_7 or k79_156_29 or (k79_132_7 and k79_156_29) | -

Genes: k79_59_101, k79_132_10, k79_132_7, k79_25_23, k79_169_70, k79_130_12, k79_169_26, k79_80_111, k79_62_27, k79_156_29